One subsystem of Path2Models BMID000000142299, a genome-scale metabolic model of Butyrivibrio fibrisolvens 16/4: 13 reactions and 13 genes.
The model assigns no subsystems; reactions are grouped by the KEGG pathway of their KEGG reaction, so a group may be only a fragment of its pathway. Arrows are two-way because the pipeline did not curate directions.

- H2O + cis-aconitate(3-) ⇌ isocitrate(3-) in the intracellular. isocitrate hydro-lyase (cis-aconitate-forming) (EC 4.2.1.3), encoded by CIY_30960. KEGG R01900.
- H2O + cis-aconitate(3-) ⇌ citrate in the intracellular. citrate hydro-lyase (cis-aconitate-forming) (EC 4.2.1.3, 4.2.1.4), encoded by CIY_30960. KEGG R01325.
- H2O + acetyl-CoA(4-) + oxaloacetate ⇌ H(+) + CoA + citrate in the intracellular. acetyl-CoA:oxaloacetate C-acetyltransferase (thioester-hydrolysing) (EC 2.3.3.1, 2.3.3.3, 4.1.3.7), encoded by CIY_14810. KEGG R00351.
- CoA + acetoacetyl-CoA(4-) ⇌ 2 acetyl-CoA(4-) in the intracellular. Acetyl-CoA:acetyl-CoA C-acetyltransferase (EC 2.3.1.16, 2.3.1.9), encoded by CIY_01200. KEGG R00238.
- H(+) + L-glutamine zwitterion + ADP + phosphate ⇌ NH4(+) + ATP + L-glutamate in the intracellular. L-Glutamate:ammonia ligase (ADP-forming) (EC 6.3.1.2), encoded by CIY_02620 or CIY_15220. KEGG R00253.
- pyruvate + glyoxylate ⇌ 4-hydroxy-2-oxoglutarate(2-) in the intracellular. 4-hydroxy-2-oxoglutarate glyoxylate-lyase (pyruvate-forming) (EC 4.1.1.3, 4.1.2.14, 4.1.3.16), encoded by CIY_24190. KEGG R00470.
- H(+) + NADH(2-) + glycolaldehyde ⇌ ethylene glycol + NAD(+) in the intracellular. 1,2-Ethanediol:NAD+ oxidoreductase (EC 1.1.1.77), encoded by CIY_11260. KEGG R01781.
- H(+) + NADH(2-) + 3-hydroxypyruvate ⇌ D-glycerate + NAD(+) in the intracellular. D-Glycerate:NAD+ 2-oxidoreductase (EC 1.1.1.26, 1.1.1.29, 1.1.1.79, 1.1.1.81), encoded by CIY_34430. KEGG R01388.
- H(+) + 3-hydroxypyruvate + NADPH ⇌ D-glycerate + NADP(+) in the intracellular. D-Glycerate:NADP+ 2-oxidoreductase (EC 1.1.1.79, 1.1.1.81, 1.1.1.92), encoded by CIY_34430. KEGG R01392.
- H2O + 2-phosphonatoglycolate(3-) ⇌ glycolate + phosphate in the intracellular. 2-Phosphoglycolate phosphohydrolase (EC 3.1.3.18), encoded by CIY_04350 or CIY_17440 or CIY_19990. KEGG R01334.
- H2O + crotonoyl-CoA(4-) ⇌ (R)-3-hydroxybutanoyl-CoA(4-) in the intracellular. (3R)-3-Hydroxybutanoyl-CoA hydro-lyase (EC 1.1.1.36, 4.2.1.55), encoded by CIY_00370. KEGG R03027.
- (6R)-5,10-methylenetetrahydrofolate + H2O + glycine ⇌ L-serine + (6S)-5,6,7,8-tetrahydrofolate in the intracellular. 5,10-Methylenetetrahydrofolate:glycine hydroxymethyltransferase (EC 2.1.2.1), encoded by CIY_09420. KEGG R00945.
- L-serine + glyoxylate ⇌ glycine + 3-hydroxypyruvate in the intracellular. L-Serine:glyoxylate aminotransferase (EC 2.6.1.45), encoded by CIY_09420. KEGG R00588.

Subsystem: Glyoxylate and dicarboxylate metabolism